Streptomyces coelicolor A3(2) SEED model (ModelSEED/ProjectNotebooks): TCA Cycle
Organism: Streptomyces coelicolor A3(2)
15 reactions and 25 genes.

reaction | equation | compartment | EC | gene rule | PMID
rxn00248: (S)-malate:NAD+ oxidoreductase | NAD + L-Malate <=> NADH + Oxaloacetate + H+ | cytosol | 1.1.1.37 | peg.4782 | -
rxn00256: Citrate oxaloacetate-lyase ((pro-3S)-CH2COO- -> acetyl-CoA) | H2O + Acetyl-CoA + Oxaloacetate => CoA + H+ + Citrate | cytosol | 2.3.3.1 | peg.2701 or peg.4343 or (peg.5780 and peg.5781) | -
rxn00973: citrate hydro-lyase | Citrate <=> Isocitrate | cytosol | 4.2.1.3 | peg.5873 or peg.5946 | -
rxn01387: Isocitrate:NADP+ oxidoreductase (decarboxylating) | NADP + Isocitrate <=> NADPH + H+ + Oxalosuccinate | cytosol | 1.1.1.42 | peg.6935 | -
rxn00199: Oxalosuccinate:NADP+ oxidoreductase (decarboxylating) | H+ + Oxalosuccinate => CO2 + 2-Oxoglutarate | cytosol | 1.1.1.42 | peg.6935 | -
rxn05939: 2-oxoglutarate synthase (rev) | CO2 + H+ + Succinyl-CoA + Reducedferredoxin <=> CoA + 2-Oxoglutarate + Oxidizedferredoxin | cytosol | 1.2.7.3 | (peg.4549 and peg.4550) or (peg.6214 and peg.6215) | -
rxn00441: 2-Oxoglutarate:Thiamin diphosphate 2-oxidoreductase(decarboxylating | 2-Oxoglutarate + TPP + H+ => CO2 + 3-Carboxy-1-hydroxypropyl-ThPP | cytosol | 1.2.4.2 | peg.5236 | -
rxn02376: 3-Carboxy-1-hydroxypropyl-ThPP:lipoamde | Lipoamide + 3-Carboxy-1-hydroxypropyl-ThPP <=> TPP + S-Succinyldihydrolipoamide | cytosol | 1.2.4.2 | peg.5236 | -
rxn01872: succinyl-CoA:enzyme N6-(dihydrolipoyl)lysine S-succinyltransferase | Succinyl-CoA + Dihydrolipoamide <=> CoA + S-Succinyldihydrolipoamide | cytosol | 2.3.1.61 | peg.5236 | -
rxn01388: isocitrate hydro-lyase | Isocitrate <=> H2O + cis-Aconitate | cytosol | 4.2.1.3 | peg.5873 or peg.5946 | -
rxn00974: citrate hydro-lyase | Citrate <=> H2O + cis-Aconitate | cytosol | 4.2.1.3 | peg.5873 or peg.5946 | -
rxn00265: Citrate oxaloacetate-lyase ((pro-3S)-CH2COO- -->acetate) | Citrate <=> Acetate + Oxaloacetate | cytosol | 4.1.3.6 | peg.1999 | -
rxn00799: (S)-Malate hydro-lyase | L-Malate <=> H2O + Fumarate | cytosol | 4.2.1.2 | peg.4997 and peg.4999 | -
rxn00288: Succinate:(acceptor) oxidoreductase | FAD + Succinate <=> Fumarate + FADH2 | cytosol | 1.3.99.1 | (peg.4810 and peg.4811 and peg.4812 and peg.4813) or peg.7043 | -
rxn00285: Succinate:CoA ligase (ADP-forming) | ATP + CoA + Succinate <=> ADP + Phosphate + Succinyl-CoA | cytosol | 6.2.1.5 | (peg.4763 and peg.4764) or (peg.6523 and peg.6524) | -

Genes: peg.6935, peg.5873, peg.5946, peg.4782, peg.4997, peg.4999, peg.2701, peg.4343, peg.5780, peg.5781, peg.4763, peg.4764, peg.6523, peg.6524, peg.1999, peg.4549, peg.4550, peg.6214, peg.6215, peg.4810, peg.4811, peg.4812, peg.4813, peg.7043, peg.5236